One subsystem of AAA278I18_SEED_model (celawson87/reverseEcology), a genome-scale metabolic model of an organism or community that the file does not name: 3 reactions and 4 genes.
The model file names no subsystems; reactions are grouped by the subsystem or pathway that their identifiers have in BiGG, VMH, KEGG or MetaCyc, so a group may be only a fragment of its pathway.

1. 1D-myo-Inositol 3-phosphate phosphahydrolase, EC 3.1.3.25
   Inositol 3-phosphate + H2O => L-Inositol + H+ + Phosphate  (cytosol_0)
   Genes: kb|g.261710.CDS.334

2. myo-Inositol:NAD+ 2-oxidoreductase, EC 1.1.1.18
   L-Inositol + NAD <=> H+ + 2-Inosose + NADH  (cytosol_0)
   Genes: kb|g.261710.CDS.379 or kb|g.261710.CDS.468

3. dTDPglucose 4,6-hydro-lyase, EC 4.2.1.46
   dTDPglucose => dTDP-4-oxo-6-deoxy-D-glucose + H2O  (cytosol_0)
   Genes: kb|g.261710.CDS.525

Subsystem: Streptomycin biosynthesis